Terpenoid backbone biosynthesis in Clostridiaceae bacterium BRH_c20a
Subsystem of 1629719.0 (lanl/friendlyNets), a genome-scale metabolic model of Clostridiaceae bacterium BRH_c20a. It holds 11 reactions and 8 genes.
The model file names no subsystems; reactions are grouped by the subsystem or pathway that their identifiers have in BiGG, VMH, KEGG or MetaCyc, so a group may be only a fragment of its pathway.

- 2-C-methyl-D-erythritol4-phosphate + NADP <=> 1-deoxy-D-xylulose5-phosphate + NADPH + H+ in the cytosol. 1-Deoxy-D-xylulose-5-phosphate isomeroreductase (EC 1.1.1.267), encoded by KJS23458.1.
- CTP + 2-C-methyl-D-erythritol4-phosphate => PPi + 4--cytidine5-diphospho-2-C-methyl-D-erythritol in the cytosol. CTP: 2-C-Methyl-D-erythritol 4-phosphate cytidylyltransferase (EC 2.7.7.60), encoded by KJS22799.1.
- 4--cytidine5-diphospho-2-C-methyl-D-erythritol + ATP => ADP + H+ + 2-phospho-4--cytidine5-diphospho-2-C-methyl-D-erythritol in the cytosol. ATP:4-(Cytidine 5'-diphospho)-2-C-methyl-D-erythritol 2-phosphotransferase (EC 2.7.1.148), encoded by KJS23288.1.
- 2-phospho-4--cytidine5-diphospho-2-C-methyl-D-erythritol <=> 2-C-methyl-D-erythritol2-4-cyclodiphosphate + CMP in the cytosol. 2-Phospho-4-(cytidine 5'-diphospho)-2-C-methyl-D-erythritol CMP-lyase (cyclizing) (EC 4.6.1.12), encoded by KJS22798.1.
- 2 H+ + 2-C-methyl-D-erythritol2-4-cyclodiphosphate + 2 Reducedferredoxin => H2O + 1-Hydroxy-2-methyl-2-butenyl 4-diphosphate + 2 Oxidizedferredoxin in the cytosol. (E)-4-hydroxy-3-methylbut-2-en-1-yl-diphosphate:oxidized ferredoxinoxidoreductase (hydrating) (EC 1.17.7.1), no gene assigned.
- NADPH + H+ + 1-Hydroxy-2-methyl-2-butenyl 4-diphosphate => H2O + NADP + Isopentenyldiphosphate in the cytosol. isopentenyl-diphosphate:NAD(P)+ oxidoreductase (EC 1.17.1.2), no gene assigned.
- Isopentenyldiphosphate <=> DMAPP in the cytosol. Isopentenyl-diphosphate delta3-delta2-isomerase (EC 5.3.3.2), encoded by KJS22520.1.
- Isopentenyldiphosphate + DMAPP => PPi + H+ + Geranyldiphosphate in the cytosol. Dimethylallyl-diphosphate:isopentenyl-diphosphate (EC 2.5.1.1), no gene assigned.
- Geranyldiphosphate + Isopentenyldiphosphate => PPi + H+ + Farnesyldiphosphate in the cytosol. Geranyl-diphosphate:isopentenyl-diphosphate geranyltrans-transferase (EC 2.5.1.10), encoded by KJS22456.1.
- 4 Isopentenyldiphosphate + Farnesyldiphosphate => 4 PPi + 4 H+ + all-trans-Heptaprenyl diphosphate in the cytosol. (2E,6E)-farnesyl-diphosphate:isopentenyl-diphosphate farnesyltranstransferase (adding 4 isopentenyl units) (EC 2.5.1.30), encoded by KJS22537.1 or KJS19878.1.
- 7 Isopentenyldiphosphate + trans,trans,cis-Geranylgeranyl diphosphate => 7 PPi + 7 H+ + Bactoprenyl diphosphate in the cytosol. (2E,6E)-farnesyl-diphosphate:isopentenyl-diphosphate cistransferase (adding 8 isopentenyl units) (EC 2.5.1.31), no gene assigned.

Genes: KJS23458.1, KJS22520.1, KJS22798.1, KJS23288.1, KJS22799.1, KJS22456.1, KJS22537.1, KJS19878.1